Pathway: Flagellar assembly - Arsenophonus endosymbiont of Aleurodicus dispersus
KEGG pathway aen02040
Organism: Arsenophonus endosymbiont of Aleurodicus dispersus (Prokaryotes > Bacteria > Enterobacteria > Arsenophonus)
Projected from a reference pathway through KEGG orthologs, so not all of it need apply to this organism.
Only part of this genome's gene assignments is listed here.
Class: Cellular Processes > Cell motility

## Genes
  rpoD (ARADI_0116): RNA polymerase primary sigma factor [K03086]
